AGORA2 Staphylococcus aureus subsp aureus NCTC 8325: Transport, extracellular (part 1 of 2)
Organism: Staphylococcus aureus subsp aureus NCTC 8325
192 reactions and 150 genes.

1. 2-Oxobutanoate transport via proton symport, reversible (2OBUTt2r)
   2-Oxobutanoate [extracellular space] + H+ [extracellular space] <-> 2-Oxobutanoate [cytosol] + H+ [cytosol]

2. Acetaldehyde Reversible Transport (ACALDt)
   Acetaldehyde [extracellular space] <-> Acetaldehyde [cytosol]

3. N-Acetyl-D-glucosamine transport via PEP:Pyr PTS (ACGApts), EC 2.7.1.69
   N-acetyl-D-glucosamine [extracellular space] + Phosphoenolpyruvate [cytosol] -> N-acetyl-D-glucosamine 6-phosphate(2-) [cytosol] + Pyruvate [cytosol]
   Genes: SAOUHSC_01029 and (SAOUHSC_00235 or SAOUHSC_01836) and unknown gene and (SAOUHSC_00235 or SAOUHSC_01836)

4. N-acetylneuraminic acid uptake via ABC transporter (ACNAMabc)
   N-acetylneuraminate [extracellular space] + ATP [cytosol] + H2O [cytosol] -> N-acetylneuraminate [cytosol] + ADP [cytosol] + H+ [cytosol] + phosphate [cytosol]

5. R acetoin diffusion (ACTNdiff)
   (R)-Acetoin [extracellular space] <-> (R)-Acetoin [cytosol]

6. acetate transporter (ACtr)
   Acetate [extracellular space] <-> Acetate [cytosol]

7. Adenosine Transport Cnt3 (ADNCNT3tc)
   Adenosine [extracellular space] + H+ [extracellular space] <-> Adenosine [cytosol] + H+ [cytosol]
   Genes: SAOUHSC_00501

8. 2-oxoglutarate reversible transport via symport (AKGt2r)
   2-Oxoglutarate [extracellular space] + H+ [extracellular space] <-> 2-Oxoglutarate [cytosol] + H+ [cytosol]
   Genes: SAOUHSC_03030

9. L-alanyl-L-aspartate transport via ABC system (ALAASPabc)
   L-alanyl-L-aspartate [extracellular space] + ATP [cytosol] + H2O [cytosol] -> ADP [cytosol] + L-alanyl-L-aspartate [cytosol] + H+ [cytosol] + phosphate [cytosol]
   Genes: (SAOUHSC_00930 or SAOUHSC_00926) or (SAOUHSC_00932 or SAOUHSC_00924) or (SAOUHSC_00929 or SAOUHSC_00925) or SAOUHSC_02767 or (SAOUHSC_00927 or SAOUHSC_00928 or SAOUHSC_00201)

10. L-alanyl-L-glutamine transport via ABC system (ALAGLNabc)
   L-alanyl-L-glutamine [extracellular space] + ATP [cytosol] + H2O [cytosol] -> ADP [cytosol] + L-alanyl-L-glutamine [cytosol] + H+ [cytosol] + phosphate [cytosol]
   Genes: (SAOUHSC_00926 or SAOUHSC_00930) or (SAOUHSC_00932 or SAOUHSC_00924) or (SAOUHSC_00929 or SAOUHSC_00925) or SAOUHSC_02767 or (SAOUHSC_00927 or SAOUHSC_00928 or SAOUHSC_00201)

11. L-alanyl-L-glutamate transport via ABC system (ALAGLUabc)
   L-alanyl-L-glutamate [extracellular space] + ATP [cytosol] + H2O [cytosol] -> ADP [cytosol] + L-alanyl-L-glutamate [cytosol] + H+ [cytosol] + phosphate [cytosol]
   Genes: (SAOUHSC_00926 or SAOUHSC_00930) or (SAOUHSC_00932 or SAOUHSC_00924) or (SAOUHSC_00925 or SAOUHSC_00929) or SAOUHSC_02767 or (SAOUHSC_00928 or SAOUHSC_00201 or SAOUHSC_00927)

12. L-alanylglycine transport via ABC system (ALAGLYabc)
   L-alanylglycine [extracellular space] + ATP [cytosol] + H2O [cytosol] -> ADP [cytosol] + L-alanylglycine [cytosol] + H+ [cytosol] + phosphate [cytosol]
   Genes: (SAOUHSC_00926 or SAOUHSC_00930) or (SAOUHSC_00932 or SAOUHSC_00924) or (SAOUHSC_00925 or SAOUHSC_00929) or SAOUHSC_02767 or (SAOUHSC_00928 or SAOUHSC_00201 or SAOUHSC_00927)

13. L-alanyl-L-histidine transport via ABC system (ALAHISabc)
   L-alanyl-L-histidine [extracellular space] + ATP [cytosol] + H2O [cytosol] -> ADP [cytosol] + L-alanyl-L-histidine [cytosol] + H+ [cytosol] + phosphate [cytosol]
   Genes: (SAOUHSC_00926 or SAOUHSC_00930) or (SAOUHSC_00924 or SAOUHSC_00932) or (SAOUHSC_00925 or SAOUHSC_00929) or SAOUHSC_02767 or (SAOUHSC_00927 or SAOUHSC_00928 or SAOUHSC_00201)

14. L-alanyl-L-leucine transport via ABC system (ALALEUabc)
   L-alanyl-L-leucine [extracellular space] + ATP [cytosol] + H2O [cytosol] -> ADP [cytosol] + L-alanyl-L-leucine [cytosol] + H+ [cytosol] + phosphate [cytosol]
   Genes: (SAOUHSC_00926 or SAOUHSC_00930) or (SAOUHSC_00924 or SAOUHSC_00932) or (SAOUHSC_00925 or SAOUHSC_00929) or SAOUHSC_02767 or (SAOUHSC_00201 or SAOUHSC_00928 or SAOUHSC_00927)

15. Transport of Alanine via Pat4 (ALAPAT4te)
   L-alanine [extracellular space] <-> L-alanine [cytosol]
   Genes: 93061.5.1643.peg or 93061.5.2472.peg

16. L-alanyl-L-threonine transport via ABC system (ALATHRabc)
   L-alanyl-L-threonine [extracellular space] + ATP [cytosol] + H2O [cytosol] -> ADP [cytosol] + L-alanyl-L-threonine [cytosol] + H+ [cytosol] + phosphate [cytosol]
   Genes: (SAOUHSC_00926 or SAOUHSC_00930) or (SAOUHSC_00924 or SAOUHSC_00932) or (SAOUHSC_00929 or SAOUHSC_00925) or SAOUHSC_02767 or (SAOUHSC_00927 or SAOUHSC_00201 or SAOUHSC_00928)

17. L-alanine transport in via proton symport (ALAt2)
   L-alanine [extracellular space] + H+ [extracellular space] -> L-alanine [cytosol] + H+ [cytosol]
   Genes: SAOUHSC_01354

18. Alanine-Sodium Symporter (ALAt4)
   L-alanine [extracellular space] + Sodium [extracellular space] -> L-alanine [cytosol] + Sodium [cytosol]
   Genes: SAOUHSC_00949

19. arbutin transport via PEP:Pyr PTS (ARBTpts)
   Arbutin [extracellular space] + Phosphoenolpyruvate [cytosol] -> Arbutin 6-phosphate [cytosol] + Pyruvate [cytosol]
   Genes: unknown genes and SAOUHSC_01029 and unknown genes

20. L-arabinose transport via ABC system (ARBabc), EC 3.6.3.17
   L-arabinose [extracellular space] + ATP [cytosol] + H2O [cytosol] -> ADP [cytosol] + L-arabinose [cytosol] + H+ [cytosol] + phosphate [cytosol]
   Genes: SAOUHSC_00175

21. L-arginine transport via ABC system (ARGabc), EC 3.6.3.21
   L-arginine [extracellular space] + ATP [cytosol] + H2O [cytosol] -> ADP [cytosol] + L-arginine [cytosol] + H+ [cytosol] + phosphate [cytosol]
   Genes: 93061.5.1811_30.peg

22. Y+Lat2 Utilized Transport (r1667)
   L-arginine [extracellular space] + Ornithine [cytosol] <-> L-arginine [cytosol] + Ornithine [extracellular space]
   Genes: 93061.5.1037.peg or 93061.5.2676.peg

23. arsenobetaine transport in via ABC system (ARSENBabc)
   Arsenobetaine [extracellular space] + ATP [cytosol] + H2O [cytosol] -> ADP [cytosol] + Arsenobetaine [cytosol] + H+ [cytosol] + phosphate [cytosol]
   Genes: unknown gene and SAOUHSC_00731 and unknown gene

24. arsenobetaine transport in via proton symport (ARSENBt2)
   Arsenobetaine [extracellular space] + H+ [extracellular space] <-> Arsenobetaine [cytosol] + H+ [cytosol]
   Genes: SAOUHSC_02444 or SAOUHSC_01346

25. arsenite transport via diffusion (ASO3t)
   arsenite [extracellular space] <-> arsenite [cytosol]
   Genes: SAOUHSC_01893

26. Arsenate transport via permease (ASO4t)
   arsenate [extracellular space] <-> arsenate [cytosol]
   Genes: SAOUHSC_01893

27. L-aspartate reversible transport via proton symport (ASPt2r)
   L-aspartate [extracellular space] + H+ [extracellular space] <-> L-aspartate [cytosol] + H+ [cytosol]
   Genes: SAOUHSC_02667

28. Biotin transport via ABC system (BTNabc)
   ATP [cytosol] + Biotin [extracellular space] + H2O [cytosol] -> ADP [cytosol] + Biotin [cytosol] + H+ [cytosol] + phosphate [cytosol]
   Genes: 93061.5.2301_16.peg

29. Benzamide transport via proton symport (BZAMt2r)
   Benzamide [extracellular space] + H+ [extracellular space] <-> Benzamide [cytosol] + H+ [cytosol]

30. beta-glucuronidase reaction product export Benzoate (BZte)
   benzoate [cytosol] -> benzoate [extracellular space]

31. Calcium transport via proton antiport, irreversible (CAt4i)
   calcium(2+) [extracellular space] + H+ [cytosol] -> calcium(2+) [cytosol] + H+ [extracellular space]

32. cadmium transport out via ABC system (CD2abc1), EC 3.6.3.3, 3.6.3.46
   ATP [cytosol] + Cadmium [cytosol] + H2O [cytosol] -> ADP [cytosol] + Cadmium [extracellular space] + H+ [cytosol] + phosphate [cytosol]
   Genes: SAOUHSC_02873

33. L-cysteinylglycine transport via ABC system (CGLYabc)
   ATP [cytosol] + L-cysteinylglycine [extracellular space] + H2O [cytosol] -> ADP [cytosol] + L-cysteinylglycine [cytosol] + H+ [cytosol] + phosphate [cytosol]
   Genes: (SAOUHSC_00930 or SAOUHSC_00926) or (SAOUHSC_00924 or SAOUHSC_00932) or (SAOUHSC_00925 or SAOUHSC_00929) or SAOUHSC_02767 or (SAOUHSC_00927 or SAOUHSC_00928 or SAOUHSC_00201)

34. choline transport via ABC system (CHLabc)
   ATP [cytosol] + Choline [extracellular space] + H2O [cytosol] -> ADP [cytosol] + Choline [cytosol] + H+ [cytosol] + phosphate [cytosol]
   Genes: (SAOUHSC_02741 and SAOUHSC_02742 and SAOUHSC_02744 and SAOUHSC_02743) or SAOUHSC_00732

35. choline transport via proton symport, reversible (CHLt2r)
   Choline [extracellular space] + H+ [extracellular space] <-> Choline [cytosol] + H+ [cytosol]
   Genes: SAOUHSC_02937

36. Choline ABC transport (CHOLabc)
   ATP [cytosol] + Choline sulfate [extracellular space] + H2O [cytosol] -> ADP [cytosol] + Choline sulfate [cytosol] + H+ [cytosol] + phosphate [cytosol]
   Genes: SAOUHSC_02744 and SAOUHSC_02743 and SAOUHSC_02742 and SAOUHSC_02741

37. CO2 Transporter via Diffusion (CO2t)
   CO2 [extracellular space] <-> CO2 [cytosol]

38. cobalt transport in/out via permease (no H+) (COBALTt5)
   Co2+ [cytosol] <-> Co2+ [extracellular space]
   Genes: SAOUHSC_02624 or SAOUHSC_02660

39. L-carnitine transport via ABC system (CRNabc)
   ATP [cytosol] + L-Carnitine [extracellular space] + H2O [cytosol] -> ADP [cytosol] + L-Carnitine [cytosol] + H+ [cytosol] + phosphate [cytosol]
   Genes: SAOUHSC_02743 and SAOUHSC_02744 and SAOUHSC_02742 and SAOUHSC_02741

40. Crotono-betaine ABC transport (CTBTabc)
   ATP [cytosol] + crotonobetaine [extracellular space] + H2O [cytosol] -> ADP [cytosol] + crotonobetaine [cytosol] + H+ [cytosol] + phosphate [cytosol]
   Genes: unknown gene and SAOUHSC_00731 and unknown gene

41. L-cysteine transport via ABC system (CYSabc), EC 3.6.3.21
   ATP [cytosol] + L-cysteine [extracellular space] + H2O [cytosol] -> ADP [cytosol] + L-cysteine [cytosol] + H+ [cytosol] + phosphate [cytosol]
   Genes: SAOUHSC_02699

42. cytidine transport in via proton symport (CYTDt2)
   Cytidine [extracellular space] + H+ [extracellular space] -> Cytidine [cytosol] + H+ [cytosol]
   Genes: SAOUHSC_00501

43. Cytidine Transport in via Sodium Symport (CYTDt4)
   Cytidine [extracellular space] + Sodium [extracellular space] -> Cytidine [cytosol] + Sodium [cytosol]
   Genes: SAOUHSC_00293

44. diacetyl transport out via proton antiport (DACTt3)
   Diacetyl [cytosol] + H+ [extracellular space] -> Diacetyl [extracellular space] + H+ [cytosol]

45. deoxyadenosine transport in via proton symport reversible (DADNt2r)
   2-deoxyadenosine [extracellular space] + H+ [extracellular space] <-> 2-deoxyadenosine [cytosol] + H+ [cytosol]
   Genes: SAOUHSC_00501 and unknown gene

46. D-Alanine Transport via Proton Symport (DALAt2r)
   D-alanine [extracellular space] + H+ [extracellular space] <-> D-alanine [cytosol] + H+ [cytosol]
   Genes: (SAOUHSC_02729 or SAOUHSC_01803) or SAOUHSC_01354 or ((SAOUHSC_02729 or SAOUHSC_01803) and unknown gene)

47. deoxycytidine transport in via proton symport reversible (DCYTt2r)
   Deoxycytidine [extracellular space] + H+ [extracellular space] <-> Deoxycytidine [cytosol] + H+ [cytosol]
   Genes: SAOUHSC_00501

48. Gemcitabine (2,2-difluorodeoxycytidine) Purine nucleoside ABC transporter (DFDCYTDabc)
   ATP [cytosol] + Gemcitabine [extracellular space] + H2O [cytosol] -> ADP [cytosol] + Gemcitabine [cytosol] + H+ [cytosol] + phosphate [cytosol]

49. 2,2-Difluorodeoxyuridine export (DFDURIte)
   2,2-Difluorodeoxyuridine [cytosol] -> 2,2-Difluorodeoxyuridine [extracellular space]

50. deoxyguanosine transport in via proton symport (DGSNt2)
   Deoxyguanosine [extracellular space] + H+ [extracellular space] -> Deoxyguanosine [cytosol] + H+ [cytosol]
   Genes: SAOUHSC_00501

51. deoxyinosine transport in via proton symport (DINSt2)
   Deoxyinosine [extracellular space] + H+ [extracellular space] -> Deoxyinosine [cytosol] + H+ [cytosol]
   Genes: SAOUHSC_00501

52. Deoxyribose transport via ABC system (DRIBabc)
   ATP [cytosol] + 2-deoxy-D-ribose [extracellular space] + H2O [cytosol] -> ADP [cytosol] + 2-deoxy-D-ribose [cytosol] + H+ [cytosol] + phosphate [cytosol]
   Genes: unknown gene and SAOUHSC_00240 and unknown genes

53. d_Serine transport via proton symport (DSERt2r)
   H+ [extracellular space] + D-serine [extracellular space] <-> H+ [cytosol] + D-serine [cytosol]
   Genes: SAOUHSC_02729 or SAOUHSC_01803

54. deoxyuridine transport in via proton symport (DURIt2)
   Deoxyuridine [extracellular space] + H+ [extracellular space] -> Deoxyuridine [cytosol] + H+ [cytosol]
   Genes: SAOUHSC_00501

55. D-Lactate Transport via Proton Symport (D_LACt2)
   H+ [extracellular space] + D-lactate [extracellular space] <-> H+ [cytosol] + D-lactate [cytosol]

56. ethanol reversible transport via proton symport (ETOHt2r)
   Ethanol [extracellular space] + H+ [extracellular space] <-> Ethanol [cytosol] + H+ [cytosol]

57. Fucose 1-phosphate transport via phosphate antiport (F1PPt)
   L-Fucose 1-phosphate [extracellular space] + 2 phosphate [cytosol] <-> L-Fucose 1-phosphate [cytosol] + 2 phosphate [extracellular space]
   Genes: uhpT

58. iron (II) transport via ABC system (FE2abc)
   ATP [cytosol] + Fe2+ [extracellular space] + H2O [cytosol] -> ADP [cytosol] + Fe2+ [cytosol] + H+ [cytosol] + phosphate [cytosol]
   Genes: SAOUHSC_02864

59. iron (III) transport via ABC system (FE3abc), EC 3.6.3.30
   ATP [cytosol] + Fe3+ [extracellular space] + H2O [cytosol] -> ADP [cytosol] + Fe3+ [cytosol] + H+ [cytosol] + phosphate [cytosol]

60. iron III transport (FE3t4)
   Fe3+ [extracellular space] -> Fe3+ [cytosol]
   Genes: SAOUHSC_00326 and SAOUHSC_00325

61. Ferrichrome transport via ABC module (FECRMabc)
   ATP [cytosol] + Ferrichrome [extracellular space] + H2O [cytosol] -> ADP [cytosol] + Ferrichrome [cytosol] + H+ [cytosol] + phosphate [cytosol]
   Genes: (SAOUHSC_00748 and (SAOUHSC_00747 or SAOUHSC_00746) and SAOUHSC_00749) or unknown genes and SAOUHSC_00654 and unknown gene) or (SAOUHSC_02427 and SAOUHSC_02428) or (SAOUHSC_00976 or SAOUHSC_00074 or SAOUHSC_02430)

62. iron (III) dicitrate transport via ABC system (FEDCabc)
   ATP [cytosol] + 2 Citrate [extracellular space] + Fe3+ [extracellular space] + H2O [cytosol] -> ADP [cytosol] + 2 Citrate [cytosol] + Fe3+ [cytosol] + H+ [cytosol] + phosphate [cytosol]
   Genes: SAOUHSC_00614

63. Folate Transport by ABCa11 (FOLABCCte)
   ATP [cytosol] + Folate [cytosol] + H2O [cytosol] -> ADP [cytosol] + Folate [extracellular space] + H+ [cytosol] + phosphate [cytosol]
   Genes: 93061.5.2239_27.peg

64. formate transport in via proton symport (FORt2r)
   Formate [extracellular space] + H+ [extracellular space] <-> Formate [cytosol] + H+ [cytosol]
   Genes: SAOUHSC_02687 or SAOUHSC_00281

65. D-fructose transport via PEP:Pyr PTS (FRUpts)
   D-Fructose [extracellular space] + Phosphoenolpyruvate [cytosol] -> D-Fructose 1-phosphate [cytosol] + Pyruvate [cytosol]
   Genes: SAOUHSC_00708 and SAOUHSC_01029 and SAOUHSC_00708 and SAOUHSC_00708 and unknown gene

66. Glucose-6-phosphate transport via phosphate antiport (G6Pt6_2)
   D-Glucose 6-phosphate [extracellular space] + 2 phosphate [cytosol] -> D-Glucose 6-phosphate [cytosol] + 2 phosphate [extracellular space]
   Genes: uhpT

67. Galactitol transport via PEP:Pyr PTS (GALTpts)
   galactitol [extracellular space] + Phosphoenolpyruvate [cytosol] -> Galactitol 1-phosphate [cytosol] + Pyruvate [cytosol]
   Genes: SAOUHSC_01029 and SAOUHSC_00216 and SAOUHSC_00215 and unknown gene and SAOUHSC_00214

68. D-galactose transport via ABC system (GALabc), EC 3.6.3.17
   ATP [cytosol] + D-Galactose [extracellular space] + H2O [cytosol] -> ADP [cytosol] + D-Galactose [cytosol] + H+ [cytosol] + phosphate [cytosol]

69. D-glucosamine transport via PEP:Pyr PTS (GAMpts)
   D-Glucosamine [extracellular space] + Phosphoenolpyruvate [cytosol] -> D-Glucosamine 6-phosphate [cytosol] + Pyruvate [cytosol]
   Genes: unknown gene and SAOUHSC_01029

70. gbbtn[c] ABC transport (GBBTNabc)
   ATP [cytosol] + gamma-butyrobetaine [extracellular space] + H2O [cytosol] -> ADP [cytosol] + gamma-butyrobetaine [cytosol] + H+ [cytosol] + phosphate [cytosol]
   Genes: unknown genes and SAOUHSC_00731

71. D-gluconate transport via proton symport, reversible (GLCNt2r)
   D-gluconate [extracellular space] + H+ [extracellular space] <-> D-gluconate [cytosol] + H+ [cytosol]
   Genes: SAOUHSC_02806

72. D-glucose transport via ABC system (GLCabc), EC 3.6.3.17
   ATP [cytosol] + D-glucose [extracellular space] + H2O [cytosol] -> ADP [cytosol] + D-glucose [cytosol] + H+ [cytosol] + phosphate [cytosol]
   Genes: SAOUHSC_00175

73. D-glucose transport via PEP:Pyr PTS (GLCpts)
   D-glucose [extracellular space] + Phosphoenolpyruvate [cytosol] -> D-Glucose 6-phosphate [cytosol] + Pyruvate [cytosol]
   Genes: ((SAOUHSC_01430 or SAOUHSC_02848 or SAOUHSC_00155) and (SAOUHSC_02848 or SAOUHSC_00155) and (SAOUHSC_02848 or SAOUHSC_00155)) or (SAOUHSC_01029 and (SAOUHSC_00155 or SAOUHSC_02848 or SAOUHSC_01430) and (SAOUHSC_02848 or SAOUHSC_00155) and (SAOUHSC_00155 or SAOUHSC_02848) and unknown gene) or (SAOUHSC_00209 and SAOUHSC_00209)

74. L-glutamine transport via ABC system (GLNabc), EC 3.6.3.21
   ATP [cytosol] + L-glutamine [extracellular space] + H2O [cytosol] -> ADP [cytosol] + L-glutamine [cytosol] + H+ [cytosol] + phosphate [cytosol]
   Genes: 93061.5.1810_24.peg

75. L-glutamate transport via ABC system (GLUabc), EC 3.6.3.21
   ATP [cytosol] + L-glutamate [extracellular space] + H2O [cytosol] -> ADP [cytosol] + L-glutamate [cytosol] + H+ [cytosol] + phosphate [cytosol]
   Genes: SAOUHSC_01991

76. L-glutamate transport via proton symport, reversible (GLUt2r)
   L-glutamate [extracellular space] + H+ [extracellular space] <-> L-glutamate [cytosol] + H+ [cytosol]
   Genes: SAOUHSC_02667

77. Glycyl-L-asparagine transport via ABC system (GLYASNabc)
   ATP [cytosol] + Glycyl-L-asparagine [extracellular space] + H2O [cytosol] -> ADP [cytosol] + Glycyl-L-asparagine [cytosol] + H+ [cytosol] + phosphate [cytosol]
   Genes: (SAOUHSC_00926 or SAOUHSC_00930) or (SAOUHSC_00932 or SAOUHSC_00924) or (SAOUHSC_00929 or SAOUHSC_00925) or SAOUHSC_02767 or (SAOUHSC_00928 or SAOUHSC_00201 or SAOUHSC_00927)

78. Glycyl-L-aspartate transport via ABC system (GLYASPabc)
   ATP [cytosol] + Glycyl-L-aspartate [extracellular space] + H2O [cytosol] -> ADP [cytosol] + Glycyl-L-aspartate [cytosol] + H+ [cytosol] + phosphate [cytosol]
   Genes: (SAOUHSC_00926 or SAOUHSC_00930) or (SAOUHSC_00932 or SAOUHSC_00924) or (SAOUHSC_00929 or SAOUHSC_00925) or SAOUHSC_02767 or (SAOUHSC_00927 or SAOUHSC_00201 or SAOUHSC_00928)

79. Glycine betaine transport via ABC system (GLYBabc)
   ATP [cytosol] + glycine betaine [extracellular space] + H2O [cytosol] -> ADP [cytosol] + glycine betaine [cytosol] + H+ [cytosol] + phosphate [cytosol]
   Genes: unknown genes and SAOUHSC_00731) or SAOUHSC_00731

80. Glycine betaine transport via proton symport, reversible (GLYBt2r)
   glycine betaine [extracellular space] + H+ [extracellular space] <-> glycine betaine [cytosol] + H+ [cytosol]
   Genes: SAOUHSC_01346 or SAOUHSC_02444

81. glycerol-3-phosphate transport in via proton symport irreversible (GLYC3Pti)
   Glycerol 3-phosphate [extracellular space] + H+ [extracellular space] -> Glycerol 3-phosphate [cytosol] + H+ [cytosol]
   Genes: SAOUHSC_00317

82. Gly-Cys ABC transporter (GLYCYSabc)
   ATP [cytosol] + Gly-Cys [extracellular space] + H2O [cytosol] -> ADP [cytosol] + Gly-Cys [cytosol] + H+ [cytosol] + phosphate [cytosol]
   Genes: (SAOUHSC_00926 or SAOUHSC_00930) or (SAOUHSC_00932 or SAOUHSC_00924) or (SAOUHSC_00929 or SAOUHSC_00925) or SAOUHSC_02767 or (SAOUHSC_00928 or SAOUHSC_00201 or SAOUHSC_00927)

83. Glycerol Transport via Channel (GLYCt)
   Glycerol [cytosol] <-> Glycerol [extracellular space]
   Genes: SAOUHSC_01275

84. Glycyl-L-glutamine transport via ABC system (GLYGLNabc)
   ATP [cytosol] + Glycyl-L-glutamine [extracellular space] + H2O [cytosol] -> ADP [cytosol] + Glycyl-L-glutamine [cytosol] + H+ [cytosol] + phosphate [cytosol]
   Genes: (SAOUHSC_00926 or SAOUHSC_00930) or (SAOUHSC_00924 or SAOUHSC_00932) or (SAOUHSC_00925 or SAOUHSC_00929) or SAOUHSC_02767 or (SAOUHSC_00201 or SAOUHSC_00928 or SAOUHSC_00927)

85. Glycyl-L-glutamate transport via ABC system (GLYGLUabc)
   ATP [cytosol] + Glycyl-L-glutamate [extracellular space] + H2O [cytosol] -> ADP [cytosol] + Glycyl-L-glutamate [cytosol] + H+ [cytosol] + phosphate [cytosol]
   Genes: (SAOUHSC_00926 or SAOUHSC_00930) or (SAOUHSC_00924 or SAOUHSC_00932) or (SAOUHSC_00925 or SAOUHSC_00929) or SAOUHSC_02767 or (SAOUHSC_00928 or SAOUHSC_00201 or SAOUHSC_00927)

86. Transport of Glycylleucine by the Apical Pept1 Amino Acid Transporters (GLYLEUPEPT1tc)
   Glycylleucine [extracellular space] + H+ [extracellular space] -> Glycylleucine [cytosol] + H+ [cytosol]
   Genes: (SAOUHSC_00930 or SAOUHSC_00926) or (SAOUHSC_00932 or SAOUHSC_00924) or (SAOUHSC_00929 or SAOUHSC_00925) or SAOUHSC_02767 or (SAOUHSC_00927 or SAOUHSC_00928 or SAOUHSC_00201)

87. Glycyl-L-methionine transport via ABC system (GLYMETabc)
   ATP [cytosol] + Glycyl-L-methionine [extracellular space] + H2O [cytosol] -> ADP [cytosol] + Glycyl-L-methionine [cytosol] + H+ [cytosol] + phosphate [cytosol]
   Genes: (SAOUHSC_00926 or SAOUHSC_00930) or (SAOUHSC_00924 or SAOUHSC_00932) or (SAOUHSC_00925 or SAOUHSC_00929) or SAOUHSC_02767 or (SAOUHSC_00927 or SAOUHSC_00928 or SAOUHSC_00201)

88. Glycyl-L-phenylalanine transport via ABC system (GLYPHEabc)
   ATP [cytosol] + Glycylphenylalanine [extracellular space] + H2O [cytosol] -> ADP [cytosol] + Glycylphenylalanine [cytosol] + H+ [cytosol] + phosphate [cytosol]
   Genes: (SAOUHSC_00930 or SAOUHSC_00926) or (SAOUHSC_00932 or SAOUHSC_00924) or (SAOUHSC_00925 or SAOUHSC_00929) or SAOUHSC_02767 or (SAOUHSC_00928 or SAOUHSC_00201 or SAOUHSC_00927)

89. Glycyl-L-proline transport via ABC system (GLYPROabc)
   ATP [cytosol] + Glycylproline [extracellular space] + H2O [cytosol] -> ADP [cytosol] + Glycylproline [cytosol] + H+ [cytosol] + phosphate [cytosol]
   Genes: (SAOUHSC_00926 or SAOUHSC_00930) or (SAOUHSC_00932 or SAOUHSC_00924) or (SAOUHSC_00925 or SAOUHSC_00929) or SAOUHSC_02767 or (SAOUHSC_00927 or SAOUHSC_00928 or SAOUHSC_00201)